PlantCoreMetabolism v1.3.0 (Toepfer-Lab/Anatomical_Constraints_C4): chlorophyllcycle
Organism: an organism or community that the file does not name
7 reactions.

1. RXN-7676:Chlorophyllide-a oxygenase, EC 1.13.12.14
   H+ + OXYGEN-MOLECULE + CHLOROPHYLLIDE-A + NADPH => NADP + H2O + CPD-7015  (plastid)

2. RXN-7677:Chlorophyllide-a oxygenase, EC 1.13.12.14
   H+ + OXYGEN-MOLECULE + NADPH + CPD-7015 => NADP + 2 H2O + CPD-7014  (plastid)

3. RXN-7674:NIL, EC 2.5.1.-
   0.8 PHYTYL-PYROPHOSPHATE + CPD-7014 + 0.2 aPHYTYL-PYROPHOSPHATE_p => 0.55 PPi + 0.45 bPPI + 0.65 H+ + CHLOROPHYLL-B  (plastid)

4. RXN-7678:NIL, EC 1.1.1.294
   CHLOROPHYLL-B + H+ + NADH => NAD + CPD-7016  (plastid)

5. RXN-7679:NIL, EC 1.17.7.-
   CPD-7016 + 2 H+ + 2 Reduced_ferredoxins => 2 Oxidized_ferredoxins + H2O + CHLOROPHYLL-A  (plastid)

6. RXN1F-66:NIL, EC 2.5.1.62
   0.8 PHYTYL-PYROPHOSPHATE + 0.2 aPHYTYL-PYROPHOSPHATE_p + CHLOROPHYLLIDE-A <=> 0.55 PPi + 0.65 H+ + CHLOROPHYLL-A + 0.45 bPPI  (plastid)

7. RXN-7678:NIL, EC 1.1.1.294
   H+ + CHLOROPHYLL-B + NADPH => NADP + CPD-7016  (plastid)